blankName (saracardoso/Metabolic_Models): Transport reactions (part 9 of 23)
Organism: Homo sapiens
4034 reactions and 586 genes.

1236. Transport of L-Palmitoylcarnitine (MAR09917)
   L-palmitoylcarnitine [cytosol] + Na+ [cytosol] => Na+ [extracellular] + L-palmitoylcarnitine [extracellular]
   Genes: SLC22A5 Closed in the default model.

1237. Transport of L-Palmitoylcarnitine (MAR11276)
   L-palmitoylcarnitine [extracellular] <=> L-palmitoylcarnitine [cytosol]

1238. Facilitated Diffusion (MAR02279)
   L-carnitine [cytosol] + linoleic-carnitine [peroxisome] => L-carnitine [peroxisome] + linoleic-carnitine [cytosol]
   Evidence: PMID 14598172, 1735445, 18406340, 1988962, 2351134, 2355017, 6361812, 7892212, 8132483
   MetaNetX MNXR105419 Closed in the default model.

1239. Transport of Linoleyl Carnitine, Sodium Symport (MAR09959), EC 3.1.1.4
   linoleic-carnitine [cytosol] + Na+ [cytosol] => Na+ [extracellular] + linoleic-carnitine [extracellular] Closed in the default model.

1240. Transport of Linoleyl Carnitine (MAR11273)
   linoleic-carnitine [extracellular] <=> linoleic-carnitine [cytosol]

1241. Transport of Linoleyl Carnitine, Diffusion (MAR10383)
   linoleic-carnitine [cytosol] => linoleic-carnitine [extracellular] Closed in the default model.

1242. Facilitated Diffusion (MAR02280)
   L-carnitine [cytosol] + arachidonyl-carnitine [peroxisome] => arachidonyl-carnitine [cytosol] + L-carnitine [peroxisome]
   Evidence: PMID 14598172, 1735445, 18406340, 1988962, 2351134, 2355017, 6361812, 7892212, 8132483
   MetaNetX MNXR105421 Closed in the default model.

1243. Utilized Transport (MAR02429)
   L-carnitine [endoplasmic reticulum] + palmitate [cytosol] <=> L-carnitine [cytosol] + palmitate [endoplasmic reticulum]
   Evidence: PMID 17466261
   MetaNetX MNXR106318

1244. Utilized Transport (MAR02431)
   L-carnitine [endoplasmic reticulum] + oleate [cytosol] <=> L-carnitine [cytosol] + oleate [endoplasmic reticulum]
   Evidence: PMID 17466261
   MetaNetX MNXR106319

1245. Utilized Transport (MAR02432)
   L-carnitine [endoplasmic reticulum] + stearidonic acid [cytosol] <=> L-carnitine [cytosol] + stearidonic acid [endoplasmic reticulum]
   Evidence: PMID 17466261
   MetaNetX MNXR106320

1246. Utilized Transport (MAR02473)
   gamma-linolenate [endoplasmic reticulum] + L-carnitine [cytosol] => gamma-linolenate [cytosol] + L-carnitine [endoplasmic reticulum]
   Evidence: PMID 17466261
   MetaNetX MNXR106322 Closed in the default model.

1247. MAR00403
   ATP [cytosol] + gamma-linolenate [cytosol] + H2O [cytosol] => ADP [cytosol] + gamma-linolenate [extracellular] + H+ [cytosol] + Pi [cytosol]
   Genes: ABCA1
   Evidence: PMID 16858612
   MetaNetX MNXR105492

1248. MAR00016
   0.0001 (10Z)-heptadecenoic acid + 0.0023 (11Z,14Z)-eicosadienoic acid + 0.0003 (11Z,14Z,17Z)-eicosatrienoic acid + 0.0002 (13Z)-eicosenoic acid + 0.003 (13Z)-octadecenoic acid + 0.0001 (13Z,16Z)-docosadienoic acid + 0.0001 (4Z,7Z,10Z,13Z,16Z)-DPA + 0.0001 (6Z,9Z)-octadecadienoic acid + 0.0001 (6Z,9Z,12Z,15Z,18Z)-TPA + 0.0001 (6Z,9Z,12Z,15Z,18Z,21Z)-THA + 0.0001 (7Z)-octadecenoic acid + 0.0004 (7Z)-tetradecenoic acid + 0.0023 (9E)-tetradecenoic acid + 0.0001 (9Z,12Z,15Z,18Z)-TTA + 0.0001 (9Z,12Z,15Z,18Z,21Z)-TPA + 0.0001 10,13,16,19-docosatetraenoic acid + 0.0001 10,13,16-docosatriynoic acid + 0.0001 12,15,18,21-tetracosatetraenoic acid + 0.0001 13,16,19-docosatrienoic acid + 0.0045 7-palmitoleic acid + 0.0002 8,11-eicosadienoic acid + 0.001 9-eicosenoic acid + 0.0037 9-heptadecylenic acid + 0.0008 adrenic acid + 0.0051 arachidonate + 0.0002 behenic acid + 0.0001 cerotic acid + 0.0001 cis-cetoleic acid + 0.0002 cis-erucic acid + 0.0046 cis-gondoic acid + 0.0204 cis-vaccenic acid + 0.0012 DHA + 0.0021 dihomo-gamma-linolenate + 0.0009 DPA + 0.0009 eicosanoate + 0.0001 elaidate + 0.0009 EPA + 0.0005 gamma-linolenate + 0.0001 henicosanoic acid + 0.0061 lauric acid + 0.0001 lignocerate + 0.1573 linoleate + 0.0073 linolenate + 0.0001 margaric acid + 0.0001 mead acid + 0.035 myristic acid + 0.0001 nervonic acid + 0.0001 nonadecylic acid + 0.383 oleate + 0.0004 omega-3-arachidonic acid + 0.2478 palmitate + 0.0395 palmitolate + 0.0039 pentadecylic acid + 0.0001 physeteric acid + 0.0613 stearate + 0.0001 stearidonic acid + 0.0001 tricosanoic acid + 0.0001 tridecylic acid + 0.0001 ximenic acid => NEFA blood pool out  (extracellular) Closed in the default model.

1249. MAR00400
   gamma-linolenate [extracellular] => gamma-linolenate [cytosol]
   Genes: SLC27A6 or FABP3 or SLC27A1 or CD36 or SLC27A3 or FABP2 or FABP1 or FABP7 or FABP5 or SLC27A4 or FABP6 or FABP4 or FABP12 or FABP9
   Evidence: PMID 12883891, 12856180, 11023036, 1554704, 18021224, 4553030, 793184, 8725559, 8781017, 12739169
   MetaNetX MNXR101114 Closed in the default model.

1250. Utilized Transport (MAR02471)
   L-carnitine [endoplasmic reticulum] + linoleate [cytosol] => L-carnitine [cytosol] + linoleate [endoplasmic reticulum]
   Evidence: PMID 17466261
   MetaNetX MNXR106321 Closed in the default model.

1251. Utilized Transport (MAR02474)
   L-carnitine [cytosol] + linolenate [endoplasmic reticulum] => L-carnitine [endoplasmic reticulum] + linolenate [cytosol]
   Evidence: PMID 17466261
   MetaNetX MNXR106323 Closed in the default model.

1252. Utilized Transport (MAR02476)
   L-carnitine [endoplasmic reticulum] + palmitolate [cytosol] => L-carnitine [cytosol] + palmitolate [endoplasmic reticulum]
   Evidence: PMID 17466261
   MetaNetX MNXR106324 Closed in the default model.

1253. Utilized Transport (MAR02477)
   dihomo-gamma-linolenate [endoplasmic reticulum] + L-carnitine [cytosol] => dihomo-gamma-linolenate [cytosol] + L-carnitine [endoplasmic reticulum]
   Evidence: PMID 17466261
   MetaNetX MNXR106325 Closed in the default model.

1254. MAR00407
   ATP [cytosol] + dihomo-gamma-linolenate [cytosol] + H2O [cytosol] => ADP [cytosol] + dihomo-gamma-linolenate [extracellular] + H+ [cytosol] + Pi [cytosol]
   Genes: ABCA1
   Evidence: PMID 16858612
   MetaNetX MNXR105496 Closed in the default model.

1255. MAR00404
   dihomo-gamma-linolenate [extracellular] => dihomo-gamma-linolenate [cytosol]
   Genes: SLC27A6 or FABP3 or SLC27A1 or CD36 or SLC27A3 or FABP2 or FABP1 or FABP7 or FABP5 or SLC27A4 or FABP6 or FABP4 or FABP12 or FABP9
   Evidence: PMID 12856180, 12883891, 11023036, 1554704, 18021224, 4553030, 793184, 8725559, 8781017, 12739169

1256. MAR00351
   ATP [cytosol] + H2O [cytosol] + linolenate [cytosol] => ADP [cytosol] + H+ [cytosol] + linolenate [extracellular] + Pi [cytosol]
   Genes: ABCA1
   Evidence: PMID 16858612
   MetaNetX MNXR105493 Closed in the default model.

1257. MAR00348
   linolenate [extracellular] => linolenate [cytosol]
   Genes: SLC27A6 or FABP3 or SLC27A1 or CD36 or SLC27A3 or FABP2 or FABP1 or FABP7 or FABP5 or SLC27A4 or FABP6 or FABP4 or FABP12 or FABP9
   Evidence: PMID 12883891, 12856180, 11023036, 1554704, 18021224, 4553030, 793184, 8725559, 8781017, 12739169
   MetaNetX MNXR101110

1258. Transport of Octadecenoyl Coeznyme A into the Enterocytes (MAR07155)
   2 oleate [cytosol] <=> 2 oleate [endoplasmic reticulum]
   Genes: FABP1
   Evidence: PMID 9555061, 18511927, 9054409, 9082452, 19019918
   MetaNetX MNXR102145

1259. Palmitate Er Export (MAR01435)
   palmitate [endoplasmic reticulum] => palmitate [cytosol]
   MetaNetX MNXR99101 Closed in the default model.

1260. MAR00224
   ATP [cytosol] + H2O [cytosol] + palmitate [cytosol] => ADP [cytosol] + H+ [cytosol] + palmitate [extracellular] + Pi [cytosol]
   Genes: ABCA1
   Evidence: PMID 16858612
   MetaNetX MNXR105487

1261. MAR00216
   palmitate [extracellular] => palmitate [cytosol]
   Genes: SLC27A6 or FABP3 or SLC27A1 or CD36 or SLC27A3 or FABP2 or FABP1 or FABP7 or FABP5 or SLC27A4 or FABP6 or FABP4 or FABP12 or FABP9
   Evidence: PMID 12883891, 12856180, 11023036, 1554704, 18021224, 4553030, 793184, 8725559, 8781017, 12739169
   MetaNetX MNXR99101 Closed in the default model.

1262. ATP-Binding Cassette (ABC) Tcdb:3.A.1.203.3 (MAR02425)
   ATP [cytosol] + H2O [cytosol] + palmitate [cytosol] => ADP [cytosol] + H+ [cytosol] + palmitate [peroxisome] + Pi [cytosol]
   Genes: ABCD1
   Evidence: PMID 18619829
   MetaNetX MNXR105487 Closed in the default model.

1263. MAR09678
   palmitate [peroxisome] => palmitate [cytosol] Closed in the default model.

1264. MAR08939, EC 6.2.1.-
   Na+ [extracellular] + palmitate [extracellular] => Na+ [cytosol] + palmitate [cytosol]
   Genes: SLC27A6 or SLC27A1 or SLC27A3 or SLC27A4
   MetaNetX MNXR99452 Closed in the default model.

1265. Transport of Hexadecanoate (MAR07157)
   ATP [cytosol] + CoA [cytosol] + palmitate [extracellular] => AMP [cytosol] + palmitoyl-CoA [cytosol] + PPi [cytosol]
   Genes: SLC27A4
   Evidence: PMID 10518211, 20086080, 12856180, 26635907
   MetaNetX MNXR102341 Closed in the default model.

1266. MAR03011
   ATP [cytosol] + H2O [cytosol] + palmitoyl-CoA [cytosol] => ADP [cytosol] + H+ [cytosol] + palmitoyl-CoA [peroxisome] + Pi [cytosol]
   Genes: IDH3G or PDZD4 or ABCD1 or SLC6A8 or PNCK or DUSP9 or SSR4 or SRPK3 or BCAP31 or PLXNB3 or L1CAM
   Evidence: PMID 18619829 Closed in the default model.

1267. Fatty Acid Intracellular Transport (MAR01633)
   palmitoyl-CoA [cytosol] => palmitoyl-CoA [peroxisome]
   MetaNetX MNXR103046 Closed in the default model.

1268. Transport of Palmitoyl Coenzyme A (MAR07190)
   2 palmitoyl-CoA [cytosol] <=> 2 palmitoyl-CoA [endoplasmic reticulum]
   Genes: FABP1
   Evidence: PMID 9555061, 18511927, 9054409, 9082452, 19019918
   MetaNetX MNXR103046

1269. MAR00225
   palmitolate [extracellular] => palmitolate [cytosol]
   Genes: SLC27A6 or FABP3 or SLC27A1 or CD36 or SLC27A3 or FABP2 or FABP1 or FABP7 or FABP5 or SLC27A4 or FABP6 or FABP4 or FABP12 or FABP9
   Evidence: PMID 12856180, 12883891, 11023036, 1554704, 18021224, 4553030, 793184, 8725559, 8781017, 12739169
   MetaNetX MNXR99102 Closed in the default model.

1270. MAR00231
   ATP [cytosol] + H2O [cytosol] + palmitolate [cytosol] => ADP [cytosol] + H+ [cytosol] + palmitolate [extracellular] + Pi [cytosol]
   Genes: ABCA1
   Evidence: PMID 16858612
   MetaNetX MNXR105495

1271. MAR06270
   prostaglandin F1alpha [cytosol] => prostaglandin F1alpha [extracellular]
   Genes: SLC22A10
   Evidence: PMID 12883891, 12856180, 11023036, 1554704, 18021224, 4553030, 793184, 8725559, 8781017, 12739169
   MetaNetX MNXR106249 Closed in the default model.

1272. MAR06196
   glutathionyl-leukotriene C4 [cytosol] + HCO3- [cytosol] + prostaglandin F1alpha [extracellular] => glutathionyl-leukotriene C4 [extracellular] + HCO3- [extracellular] + prostaglandin F1alpha [cytosol]
   Genes: SLCO1B1
   Evidence: PMID 14579113, 11076396
   MetaNetX MNXR106187 Closed in the default model.

1273. MAR06197
   HCO3- [cytosol] + prostaglandin F1alpha [extracellular] + S-glutathionyl-2-4-dinitrobenzene [cytosol] => HCO3- [extracellular] + prostaglandin F1alpha [cytosol] + S-glutathionyl-2-4-dinitrobenzene [extracellular]
   Genes: SLCO1B1
   Evidence: PMID 14579113, 11076396
   MetaNetX MNXR106188 Closed in the default model.

1274. MAR06198
   HCO3- [cytosol] + prostaglandin F1alpha [extracellular] + S-glutathionyl-ethacrynic acid [cytosol] => HCO3- [extracellular] + prostaglandin F1alpha [cytosol] + S-glutathionyl-ethacrynic acid [extracellular]
   Genes: SLCO1B1
   Evidence: PMID 14579113, 11076396
   MetaNetX MNXR106189 Closed in the default model.

1275. MAR06256
   leukotriene F4 [cytosol] => leukotriene F4 [extracellular]
   Genes: SLC22A10
   Evidence: PMID 12883891, 12856180, 11023036, 1554704, 18021224, 4553030, 793184, 8725559, 8781017, 12739169 Closed in the default model.

1276. MAR06157
   glutathionyl-leukotriene C4 [cytosol] + HCO3- [cytosol] + leukotriene F4 [extracellular] => glutathionyl-leukotriene C4 [extracellular] + HCO3- [extracellular] + leukotriene F4 [cytosol]
   Genes: SLCO1B1
   Evidence: PMID 14579113, 11076396
   MetaNetX MNXR106148 Closed in the default model.

1277. MAR06158
   HCO3- [cytosol] + leukotriene F4 [extracellular] + S-glutathionyl-2-4-dinitrobenzene [cytosol] => HCO3- [extracellular] + leukotriene F4 [cytosol] + S-glutathionyl-2-4-dinitrobenzene [extracellular]
   Genes: SLCO1B1
   Evidence: PMID 14579113, 11076396
   MetaNetX MNXR106149 Closed in the default model.

1278. MAR06159
   HCO3- [cytosol] + leukotriene F4 [extracellular] + S-glutathionyl-ethacrynic acid [cytosol] => HCO3- [extracellular] + leukotriene F4 [cytosol] + S-glutathionyl-ethacrynic acid [extracellular]
   Genes: SLCO1B1
   Evidence: PMID 14579113, 11076396
   MetaNetX MNXR106150 Closed in the default model.

1279. MAR06262
   prostaglandin B2 [cytosol] => prostaglandin B2 [extracellular]
   Genes: SLC22A10
   Evidence: PMID 12883891, 12856180, 11023036, 1554704, 18021224, 4553030, 793184, 8725559, 8781017, 12739169
   MetaNetX MNXR106241 Closed in the default model.

1280. MAR06172
   glutathionyl-leukotriene C4 [cytosol] + HCO3- [cytosol] + prostaglandin B2 [extracellular] => glutathionyl-leukotriene C4 [extracellular] + HCO3- [extracellular] + prostaglandin B2 [cytosol]
   Genes: SLCO1B1
   Evidence: PMID 14579113, 11076396
   MetaNetX MNXR106163 Closed in the default model.

1281. MAR06174
   HCO3- [cytosol] + prostaglandin B2 [extracellular] + S-glutathionyl-ethacrynic acid [cytosol] => HCO3- [extracellular] + prostaglandin B2 [cytosol] + S-glutathionyl-ethacrynic acid [extracellular]
   Genes: SLCO1B1
   Evidence: PMID 14579113, 11076396
   MetaNetX MNXR106165 Closed in the default model.

1282. MAR06227
   GSH [cytosol] + HCO3- [cytosol] + prostaglandin B2 [extracellular] => GSH [extracellular] + HCO3- [extracellular] + prostaglandin B2 [cytosol]
   Genes: SLCO2A1
   Evidence: PMID 11076394, 11076396, 14579113
   MetaNetX MNXR106219 Closed in the default model.

1283. MAR06135
   dehydroepiandrosterone sulfate [extracellular] + HCO3- [cytosol] + S-glutathionyl-ethacrynic acid [cytosol] => dehydroepiandrosterone sulfate [cytosol] + HCO3- [extracellular] + S-glutathionyl-ethacrynic acid [extracellular]
   Genes: SLCO1B1
   Evidence: PMID 14579113, 11076396
   MetaNetX MNXR106126 Closed in the default model.

1284. MAR06249
   dehydroepiandrosterone sulfate [extracellular] => dehydroepiandrosterone sulfate [cytosol]
   Genes: ABCC11 or SLCO2B1
   Evidence: PMID 12883891, 12856180, 11023036, 1554704, 18021224, 4553030, 793184, 8725559, 8781017, 12739169
   MetaNetX MNXR97397 Closed in the default model.

1285. MAR08847
   dehydroepiandrosterone sulfate [extracellular] + HCO3- [cytosol] => dehydroepiandrosterone sulfate [cytosol] + HCO3- [extracellular]
   Genes: SLCO1A2 or SLCO1B3 or SLCO1B1 or SLCO2B1
   MetaNetX MNXR97398 Closed in the default model.

1286. Transport of Lithocholate, Active Transport (MAR10010), EC 6.3.2.11
   ATP [cytosol] + H2O [cytosol] + lithocholate [cytosol] => ADP [cytosol] + H+ [cytosol] + lithocholate [extracellular] + Pi [cytosol]
   Genes: ABCB11 or ABCC3 or ABCC11
   Evidence: PMID 19498215 Closed in the default model.

1287. Transport of Lithocholate, Sodium Symport (MAR10011)
   lithocholate [cytosol] + Na+ [cytosol] => lithocholate [extracellular] + Na+ [extracellular]
   Genes: SLC10A1
   Evidence: PMID 19498215 Closed in the default model.

1288. Transport of Lithocholate, Intracellular (MAR10013)
   lithocholate [peroxisome] <=> lithocholate [cytosol]

1289. MAR05443
   ATP [cytosol] + glutathionyl-leukotriene C4 [cytosol] + H2O [cytosol] => ADP [cytosol] + glutathionyl-leukotriene C4 [extracellular] + H+ [cytosol] + Pi [cytosol]
   Genes: ABCC5
   MetaNetX MNXR105501

1290. MAR06123
   arachidonate [extracellular] + glutathionyl-leukotriene C4 [cytosol] + HCO3- [cytosol] => arachidonate [cytosol] + glutathionyl-leukotriene C4 [extracellular] + HCO3- [extracellular]
   Genes: SLCO1B1
   Evidence: PMID 14579113, 11076396
   MetaNetX MNXR106115 Closed in the default model.

1291. MAR00411
   arachidonate [cytosol] + ATP [cytosol] + H2O [cytosol] => ADP [cytosol] + arachidonate [extracellular] + H+ [cytosol] + Pi [cytosol]
   Genes: ABCA1
   Evidence: PMID 16858612
   MetaNetX MNXR105486 Closed in the default model.

1292. MAR00408
   arachidonate [extracellular] => arachidonate [cytosol]
   Genes: SLC27A6 or FABP3 or SLC27A1 or CD36 or SLC27A3 or FABP2 or FABP1 or FABP7 or FABP5 or SLC27A4 or FABP6 or FABP4 or FABP12 or FABP9
   Evidence: PMID 12883891, 12856180, 11023036, 1554704, 18021224, 4553030, 793184, 8725559, 8781017, 12739169
   MetaNetX MNXR95918

1293. MAR00984
   arachidonate [cytosol] <=> arachidonate [nucleus]

1294. ATP-Binding Cassette (ABC) Tcdb:3.A.1.203.3 (MAR02424)
   arachidonate [cytosol] + ATP [cytosol] + H2O [cytosol] => ADP [cytosol] + arachidonate [peroxisome] + H+ [cytosol] + Pi [cytosol]
   Genes: ABCD1
   Evidence: PMID 18619829
   MetaNetX MNXR105486

1295. MAR06124
   arachidonate [extracellular] + HCO3- [cytosol] + S-glutathionyl-2-4-dinitrobenzene [cytosol] => arachidonate [cytosol] + HCO3- [extracellular] + S-glutathionyl-2-4-dinitrobenzene [extracellular]
   Genes: SLCO1B1
   Evidence: PMID 14579113, 11076396
   MetaNetX MNXR106116 Closed in the default model.

1296. MAR06125
   arachidonate [extracellular] + HCO3- [cytosol] + S-glutathionyl-ethacrynic acid [cytosol] => arachidonate [cytosol] + HCO3- [extracellular] + S-glutathionyl-ethacrynic acid [extracellular]
   Genes: SLCO1B1
   Evidence: PMID 14579113, 11076396
   MetaNetX MNXR106117 Closed in the default model.

1297. MAR06218
   arachidonate [extracellular] + GSH [cytosol] + HCO3- [cytosol] => arachidonate [cytosol] + GSH [extracellular] + HCO3- [extracellular]
   Genes: SLCO2A1
   Evidence: PMID 11076394, 11076396, 14579113
   MetaNetX MNXR106210 Closed in the default model.

1298. MAR08943, EC 6.2.1.-
   arachidonate [extracellular] + Na+ [extracellular] => arachidonate [cytosol] + Na+ [cytosol]
   Genes: SLC27A6 or SLC27A1 or SLC27A3 or SLC27A4
   MetaNetX MNXR99456 Closed in the default model.

1299. Arachidonate (N-C18:1) Transport by FATP (MAR09870)
   arachidonate [extracellular] + ATP [cytosol] + CoA [cytosol] => AMP [cytosol] + arachidonyl-CoA [cytosol] + PPi [cytosol]
   Genes: SLC27A1 or SLC27A4 Closed in the default model.

1300. MAR03014
   arachidonyl-CoA [cytosol] + ATP [cytosol] + H2O [cytosol] => ADP [cytosol] + arachidonyl-CoA [peroxisome] + H+ [cytosol] + Pi [cytosol]
   Genes: IDH3G or PDZD4 or ABCD1 or SLC6A8 or PNCK or DUSP9 or SSR4 or SRPK3 or BCAP31 or PLXNB3 or L1CAM
   Evidence: PMID 18619829
   MetaNetX MNXR106315 Closed in the default model.

1301. Fatty Acid Intracellular Transport (MAR00077), EC 2.3.1.21
   arachidonyl-CoA [cytosol] <=> arachidonyl-CoA [peroxisome]
   MetaNetX MNXR95917

1302. MAR06130
   estrone 3-sulfate [extracellular] + glutathionyl-leukotriene C4 [cytosol] + HCO3- [cytosol] => estrone 3-sulfate [cytosol] + glutathionyl-leukotriene C4 [extracellular] + HCO3- [extracellular]
   Genes: SLCO1B1
   Evidence: PMID 14579113, 11076396
   MetaNetX MNXR106121 Closed in the default model.

1303. MAR07944
   estrone 3-sulfate [cytosol] => estrone 3-sulfate [endoplasmic reticulum] Closed in the default model.

1304. Estrone-Sulphate Transport by ABCa11 (MAR09880)
   ATP [cytosol] + estrone 3-sulfate [cytosol] + H2O [cytosol] => ADP [cytosol] + estrone 3-sulfate [extracellular] + H+ [cytosol] + Pi [cytosol]
   Genes: ABCC11
   Rhea 61349, 61348 Closed in the default model.

1305. MAR06129
   estrone 3-sulfate [extracellular] + HCO3- [cytosol] => estrone 3-sulfate [cytosol] + HCO3- [extracellular]
   Genes: SLCO1A2 or SLCO4A1 or SLCO1B3 or SLCO1B1 or SLCO2B1 or SLCO1C1 or SLCO3A1
   MetaNetX MNXR97961 Closed in the default model.

1306. MAR06131
   estrone 3-sulfate [extracellular] + HCO3- [cytosol] + S-glutathionyl-2-4-dinitrobenzene [cytosol] => estrone 3-sulfate [cytosol] + HCO3- [extracellular] + S-glutathionyl-2-4-dinitrobenzene [extracellular]
   Genes: SLCO1B1
   Evidence: PMID 14579113, 11076396
   MetaNetX MNXR106122 Closed in the default model.

1307. MAR06132
   estrone 3-sulfate [extracellular] + HCO3- [cytosol] + S-glutathionyl-ethacrynic acid [cytosol] => estrone 3-sulfate [cytosol] + HCO3- [extracellular] + S-glutathionyl-ethacrynic acid [extracellular]
   Genes: SLCO1B1
   Evidence: PMID 14579113, 11076396
   MetaNetX MNXR106123 Closed in the default model.

1308. MAR06248
   estrone 3-sulfate [extracellular] => estrone 3-sulfate [cytosol]
   Genes: SLCO2B1
   Evidence: PMID 12883891, 12856180, 11023036, 1554704, 18021224, 4553030, 793184, 8725559, 8781017, 12739169
   MetaNetX MNXR106234

1309. MAR07946
   estrone 3-sulfate [extracellular] + 2 Na+ [extracellular] => estrone 3-sulfate [cytosol] + 2 Na+ [cytosol]
   Genes: SLC10A1 or SLC10A2
   MetaNetX MNXR97964 Closed in the default model.

1310. Estrone-Sulphate Transport by ABCa8 (MAR09881)
   ATP [cytosol] + estrone 3-sulfate [extracellular] + H2O [cytosol] => ADP [cytosol] + estrone 3-sulfate [cytosol] + H+ [cytosol] + Pi [cytosol]
   Genes: ABCA8
   Rhea 65957, 65956 Closed in the default model.

1311. MAR06139
   glutathionyl-leukotriene C4 [cytosol] + HCO3- [cytosol] + LTD4 [extracellular] => glutathionyl-leukotriene C4 [extracellular] + HCO3- [extracellular] + LTD4 [cytosol]
   Genes: SLCO1B1
   Evidence: PMID 14579113, 11076396
   MetaNetX MNXR106130 Closed in the default model.

1312. MAR06251
   LTD4 [cytosol] => LTD4 [extracellular]
   Evidence: PMID 12883891, 12856180, 11023036, 1554704, 18021224, 4553030, 793184, 8725559, 8781017, 12739169 Closed in the default model.

1313. MAR06140
   HCO3- [cytosol] + LTD4 [extracellular] + S-glutathionyl-2-4-dinitrobenzene [cytosol] => HCO3- [extracellular] + LTD4 [cytosol] + S-glutathionyl-2-4-dinitrobenzene [extracellular]
   Genes: SLCO1B1
   Evidence: PMID 14579113, 11076396
   MetaNetX MNXR106131 Closed in the default model.

1314. MAR08553
   LTD4 [cytosol] => LTD4 [endoplasmic reticulum]
   MetaNetX MNXR101047 Closed in the default model.

1315. MAR06141
   HCO3- [cytosol] + LTD4 [extracellular] + S-glutathionyl-ethacrynic acid [cytosol] => HCO3- [extracellular] + LTD4 [cytosol] + S-glutathionyl-ethacrynic acid [extracellular]
   Genes: SLCO1B1
   Evidence: PMID 14579113, 11076396
   MetaNetX MNXR106132 Closed in the default model.

1316. MAR06145
   glutathionyl-leukotriene C4 [cytosol] + HCO3- [cytosol] + thromboxane B2 [extracellular] => glutathionyl-leukotriene C4 [extracellular] + HCO3- [extracellular] + thromboxane B2 [cytosol]
   Genes: SLCO1B1
   Evidence: PMID 14579113, 11076396
   MetaNetX MNXR106136 Closed in the default model.

1317. MAR06253
   thromboxane B2 [cytosol] => thromboxane B2 [extracellular]
   Genes: SLC22A10
   Evidence: PMID 12883891, 12856180, 11023036, 1554704, 18021224, 4553030, 793184, 8725559, 8781017, 12739169
   Rhea 50995, 50992; MetaNetX MNXR106236 Closed in the default model.

1318. MAR06146
   HCO3- [cytosol] + S-glutathionyl-2-4-dinitrobenzene [cytosol] + thromboxane B2 [extracellular] => HCO3- [extracellular] + S-glutathionyl-2-4-dinitrobenzene [extracellular] + thromboxane B2 [cytosol]
   Genes: SLCO1B1
   Evidence: PMID 14579113, 11076396
   MetaNetX MNXR106137 Closed in the default model.

1319. Transport of Thromboxane B2 (MAR01316)
   thromboxane B2 [cytosol] <=> thromboxane B2 [endoplasmic reticulum]
   Rhea 50995, 50992; MetaNetX MNXR106236

1320. Transport of Thromboxane B2 (MAR10407)
   ATP [cytosol] + H2O [cytosol] + thromboxane B2 [cytosol] => ADP [cytosol] + H+ [cytosol] + Pi [cytosol] + thromboxane B2 [extracellular]
   Evidence: PMID 15070098
   MetaNetX MNXR163125 Closed in the default model.

1321. MAR06147
   HCO3- [cytosol] + S-glutathionyl-ethacrynic acid [cytosol] + thromboxane B2 [extracellular] => HCO3- [extracellular] + S-glutathionyl-ethacrynic acid [extracellular] + thromboxane B2 [cytosol]
   Genes: SLCO1B1
   Evidence: PMID 14579113, 11076396
   MetaNetX MNXR106138 Closed in the default model.

1322. MAR06148
   glutathionyl-leukotriene C4 [cytosol] + HCO3- [cytosol] + leukotriene A4 [extracellular] => glutathionyl-leukotriene C4 [extracellular] + HCO3- [extracellular] + leukotriene A4 [cytosol]
   Genes: SLCO1B1
   Evidence: PMID 14579113, 11076396
   MetaNetX MNXR106139 Closed in the default model.

1323. MAR06254
   leukotriene A4 [cytosol] <=> leukotriene A4 [extracellular]
   Genes: SLC22A10
   Evidence: PMID 12883891, 12856180, 11023036, 1554704, 18021224, 4553030, 793184, 8725559, 8781017, 12739169

1324. MAR06149
   HCO3- [cytosol] + leukotriene A4 [extracellular] + S-glutathionyl-2-4-dinitrobenzene [cytosol] => HCO3- [extracellular] + leukotriene A4 [cytosol] + S-glutathionyl-2-4-dinitrobenzene [extracellular]
   Genes: SLCO1B1
   Evidence: PMID 14579113, 11076396
   MetaNetX MNXR106140 Closed in the default model.

1325. MAR01094
   leukotriene A4 [cytosol] <=> leukotriene A4 [nucleus]

1326. MAR08914
   leukotriene A4 [cytosol] => leukotriene A4 [endoplasmic reticulum]
   MetaNetX MNXR101044 Closed in the default model.

1327. MAR06150
   HCO3- [cytosol] + leukotriene A4 [extracellular] + S-glutathionyl-ethacrynic acid [cytosol] => HCO3- [extracellular] + leukotriene A4 [cytosol] + S-glutathionyl-ethacrynic acid [extracellular]
   Genes: SLCO1B1
   Evidence: PMID 14579113, 11076396
   MetaNetX MNXR106141 Closed in the default model.

1328. MAR06221
   GSH [cytosol] + HCO3- [cytosol] + leukotriene A4 [extracellular] => GSH [extracellular] + HCO3- [extracellular] + leukotriene A4 [cytosol]
   Genes: SLCO2A1
   Evidence: PMID 11076394, 11076396, 14579113
   MetaNetX MNXR106213 Closed in the default model.

1329. MAR06151
   glutathionyl-leukotriene C4 [cytosol] + HCO3- [cytosol] + leukotriene B4 [extracellular] => glutathionyl-leukotriene C4 [extracellular] + HCO3- [extracellular] + leukotriene B4 [cytosol]
   Genes: SLCO1B1
   Evidence: PMID 14579113, 11076396
   MetaNetX MNXR106142 Closed in the default model.

1330. MAR06255
   leukotriene B4 [cytosol] <=> leukotriene B4 [extracellular]
   Genes: SLC22A10
   Evidence: PMID 12883891, 12856180, 11023036, 1554704, 18021224, 4553030, 793184, 8725559, 8781017, 12739169

1331. MAR06152
   HCO3- [cytosol] + leukotriene B4 [extracellular] + S-glutathionyl-2-4-dinitrobenzene [cytosol] => HCO3- [extracellular] + leukotriene B4 [cytosol] + S-glutathionyl-2-4-dinitrobenzene [extracellular]
   Genes: SLCO1B1
   Evidence: PMID 14579113, 11076396
   MetaNetX MNXR106143 Closed in the default model.

1332. MAR01104
   leukotriene B4 [cytosol] <=> leukotriene B4 [peroxisome]

1333. MAR08915
   leukotriene B4 [cytosol] <=> leukotriene B4 [endoplasmic reticulum]
   MetaNetX MNXR101045

1334. MAR06153
   HCO3- [cytosol] + leukotriene B4 [extracellular] + S-glutathionyl-ethacrynic acid [cytosol] => HCO3- [extracellular] + leukotriene B4 [cytosol] + S-glutathionyl-ethacrynic acid [extracellular]
   Genes: SLCO1B1
   Evidence: PMID 14579113, 11076396
   MetaNetX MNXR106144 Closed in the default model.

1335. MAR06222
   GSH [cytosol] + HCO3- [cytosol] + leukotriene B4 [extracellular] => GSH [extracellular] + HCO3- [extracellular] + leukotriene B4 [cytosol]
   Genes: SLCO2A1
   Evidence: PMID 11076394, 11076396, 14579113
   MetaNetX MNXR106214 Closed in the default model.

1336. MAR06163
   glutathionyl-leukotriene C4 [cytosol] + HCO3- [cytosol] + prostaglandin A1 [extracellular] => glutathionyl-leukotriene C4 [extracellular] + HCO3- [extracellular] + prostaglandin A1 [cytosol]
   Genes: SLCO1B1
   Evidence: PMID 14579113, 11076396
   MetaNetX MNXR106154 Closed in the default model.

1337. MAR06259
   prostaglandin A1 [cytosol] <=> prostaglandin A1 [extracellular]
   Genes: SLC22A10
   Evidence: PMID 12883891, 12856180, 11023036, 1554704, 18021224, 4553030, 793184, 8725559, 8781017, 12739169
   MetaNetX MNXR106238

1338. MAR06164
   HCO3- [cytosol] + prostaglandin A1 [extracellular] + S-glutathionyl-2-4-dinitrobenzene [cytosol] => HCO3- [extracellular] + prostaglandin A1 [cytosol] + S-glutathionyl-2-4-dinitrobenzene [extracellular]
   Genes: SLCO1B1
   Evidence: PMID 14579113, 11076396
   MetaNetX MNXR106155 Closed in the default model.

1339. MAR06165
   HCO3- [cytosol] + prostaglandin A1 [extracellular] + S-glutathionyl-ethacrynic acid [cytosol] => HCO3- [extracellular] + prostaglandin A1 [cytosol] + S-glutathionyl-ethacrynic acid [extracellular]
   Genes: SLCO1B1
   Evidence: PMID 14579113, 11076396
   MetaNetX MNXR106156 Closed in the default model.

1340. MAR06224
   GSH [cytosol] + HCO3- [cytosol] + prostaglandin A1 [extracellular] => GSH [extracellular] + HCO3- [extracellular] + prostaglandin A1 [cytosol]
   Genes: SLCO2A1
   Evidence: PMID 11076394, 11076396, 14579113
   MetaNetX MNXR106216 Closed in the default model.

1341. MAR06169
   glutathionyl-leukotriene C4 [cytosol] + HCO3- [cytosol] + prostaglandin B1 [extracellular] => glutathionyl-leukotriene C4 [extracellular] + HCO3- [extracellular] + prostaglandin B1 [cytosol]
   Genes: SLCO1B1
   Evidence: PMID 14579113, 11076396
   MetaNetX MNXR106160 Closed in the default model.

1342. MAR06261
   prostaglandin B1 [cytosol] => prostaglandin B1 [extracellular]
   Genes: SLC22A10
   Evidence: PMID 12883891, 12856180, 11023036, 1554704, 18021224, 4553030, 793184, 8725559, 8781017, 12739169
   MetaNetX MNXR106240 Closed in the default model.

1343. MAR06170
   HCO3- [cytosol] + prostaglandin B1 [extracellular] + S-glutathionyl-2-4-dinitrobenzene [cytosol] => HCO3- [extracellular] + prostaglandin B1 [cytosol] + S-glutathionyl-2-4-dinitrobenzene [extracellular]
   Genes: SLCO1B1
   Evidence: PMID 14579113, 11076396
   MetaNetX MNXR106161 Closed in the default model.

1344. MAR06171
   HCO3- [cytosol] + prostaglandin B1 [extracellular] + S-glutathionyl-ethacrynic acid [cytosol] => HCO3- [extracellular] + prostaglandin B1 [cytosol] + S-glutathionyl-ethacrynic acid [extracellular]
   Genes: SLCO1B1
   Evidence: PMID 14579113, 11076396
   MetaNetX MNXR106162 Closed in the default model.

1345. MAR06226
   GSH [cytosol] + HCO3- [cytosol] + prostaglandin B1 [extracellular] => GSH [extracellular] + HCO3- [extracellular] + prostaglandin B1 [cytosol]
   Genes: SLCO2A1
   Evidence: PMID 11076394, 11076396, 14579113
   MetaNetX MNXR106218 Closed in the default model.

1346. MAR06175
   glutathionyl-leukotriene C4 [cytosol] + HCO3- [cytosol] + prostaglandin C1 [extracellular] => glutathionyl-leukotriene C4 [extracellular] + HCO3- [extracellular] + prostaglandin C1 [cytosol]
   Genes: SLCO1B1
   Evidence: PMID 14579113, 11076396
   MetaNetX MNXR106166 Closed in the default model.

1347. MAR06263
   prostaglandin C1 [cytosol] => prostaglandin C1 [extracellular]
   Genes: SLC22A10
   Evidence: PMID 12883891, 12856180, 11023036, 1554704, 18021224, 4553030, 793184, 8725559, 8781017, 12739169
   MetaNetX MNXR106242 Closed in the default model.

1348. MAR06176
   HCO3- [cytosol] + prostaglandin C1 [extracellular] + S-glutathionyl-2-4-dinitrobenzene [cytosol] => HCO3- [extracellular] + prostaglandin C1 [cytosol] + S-glutathionyl-2-4-dinitrobenzene [extracellular]
   Genes: SLCO1B1
   Evidence: PMID 14579113, 11076396
   MetaNetX MNXR106167 Closed in the default model.

1349. MAR06177
   HCO3- [cytosol] + prostaglandin C1 [extracellular] + S-glutathionyl-ethacrynic acid [cytosol] => HCO3- [extracellular] + prostaglandin C1 [cytosol] + S-glutathionyl-ethacrynic acid [extracellular]
   Genes: SLCO1B1
   Evidence: PMID 14579113, 11076396
   MetaNetX MNXR106168 Closed in the default model.

1350. MAR06228
   GSH [cytosol] + HCO3- [cytosol] + prostaglandin C1 [extracellular] => GSH [extracellular] + HCO3- [extracellular] + prostaglandin C1 [cytosol]
   Genes: SLCO2A1
   Evidence: PMID 11076394, 11076396, 14579113
   MetaNetX MNXR106220 Closed in the default model.

1351. MAR06178
   glutathionyl-leukotriene C4 [cytosol] + HCO3- [cytosol] + prostaglandin C2 [extracellular] => glutathionyl-leukotriene C4 [extracellular] + HCO3- [extracellular] + prostaglandin C2 [cytosol]
   Genes: SLCO1B1
   Evidence: PMID 14579113, 11076396
   MetaNetX MNXR106169 Closed in the default model.

1352. MAR06264
   prostaglandin C2 [cytosol] => prostaglandin C2 [extracellular]
   Genes: SLC22A10
   Evidence: PMID 12883891, 12856180, 11023036, 1554704, 18021224, 4553030, 793184, 8725559, 8781017, 12739169
   MetaNetX MNXR106243 Closed in the default model.

1353. MAR06179
   HCO3- [cytosol] + prostaglandin C2 [extracellular] + S-glutathionyl-2-4-dinitrobenzene [cytosol] => HCO3- [extracellular] + prostaglandin C2 [cytosol] + S-glutathionyl-2-4-dinitrobenzene [extracellular]
   Genes: SLCO1B1
   Evidence: PMID 14579113, 11076396
   MetaNetX MNXR106170 Closed in the default model.

1354. MAR06180
   HCO3- [cytosol] + prostaglandin C2 [extracellular] + S-glutathionyl-ethacrynic acid [cytosol] => HCO3- [extracellular] + prostaglandin C2 [cytosol] + S-glutathionyl-ethacrynic acid [extracellular]
   Genes: SLCO1B1
   Evidence: PMID 14579113, 11076396
   MetaNetX MNXR106171 Closed in the default model.

1355. MAR06229
   GSH [cytosol] + HCO3- [cytosol] + prostaglandin C2 [extracellular] => GSH [extracellular] + HCO3- [extracellular] + prostaglandin C2 [cytosol]
   Genes: SLCO2A1
   Evidence: PMID 11076394, 11076396, 14579113
   MetaNetX MNXR106221 Closed in the default model.

1356. MAR06181
   glutathionyl-leukotriene C4 [cytosol] + HCO3- [cytosol] + prostaglandin D1 [extracellular] => glutathionyl-leukotriene C4 [extracellular] + HCO3- [extracellular] + prostaglandin D1 [cytosol]
   Genes: SLCO1B1
   Evidence: PMID 14579113, 11076396
   MetaNetX MNXR106172 Closed in the default model.

1357. MAR06265
   prostaglandin D1 [cytosol] => prostaglandin D1 [extracellular]
   Genes: SLC22A10
   Evidence: PMID 12883891, 12856180, 11023036, 1554704, 18021224, 4553030, 793184, 8725559, 8781017, 12739169
   MetaNetX MNXR106244 Closed in the default model.

1358. MAR06182
   HCO3- [cytosol] + prostaglandin D1 [extracellular] + S-glutathionyl-2-4-dinitrobenzene [cytosol] => HCO3- [extracellular] + prostaglandin D1 [cytosol] + S-glutathionyl-2-4-dinitrobenzene [extracellular]
   Genes: SLCO1B1
   Evidence: PMID 14579113, 11076396
   MetaNetX MNXR106173 Closed in the default model.

1359. MAR06183
   HCO3- [cytosol] + prostaglandin D1 [extracellular] + S-glutathionyl-ethacrynic acid [cytosol] => HCO3- [extracellular] + prostaglandin D1 [cytosol] + S-glutathionyl-ethacrynic acid [extracellular]
   Genes: SLCO1B1
   Evidence: PMID 14579113, 11076396
   MetaNetX MNXR106174 Closed in the default model.

1360. MAR06230
   GSH [cytosol] + HCO3- [cytosol] + prostaglandin D1 [extracellular] => GSH [extracellular] + HCO3- [extracellular] + prostaglandin D1 [cytosol]
   Genes: SLCO2A1
   Evidence: PMID 11076394, 11076396, 14579113
   MetaNetX MNXR106222 Closed in the default model.

1361. MAR06184
   glutathionyl-leukotriene C4 [cytosol] + HCO3- [cytosol] + prostaglandin D2 [extracellular] => glutathionyl-leukotriene C4 [extracellular] + HCO3- [extracellular] + prostaglandin D2 [cytosol]
   Genes: SLCO1B1
   Evidence: PMID 14579113, 11076396
   MetaNetX MNXR106175 Closed in the default model.

1362. MAR01331
   prostaglandin D2 [cytosol] <=> prostaglandin D2 [endoplasmic reticulum]
   Rhea 50979, 50976

1363. MAR06187
   glutathionyl-leukotriene C4 [cytosol] + HCO3- [cytosol] + prostaglandin D3 [extracellular] => glutathionyl-leukotriene C4 [extracellular] + HCO3- [extracellular] + prostaglandin D3 [cytosol]
   Genes: SLCO1B1
   Evidence: PMID 14579113, 11076396
   MetaNetX MNXR106178 Closed in the default model.

1364. MAR06267
   prostaglandin D3 [cytosol] => prostaglandin D3 [extracellular]
   Genes: SLC22A10
   Evidence: PMID 12883891, 12856180, 11023036, 1554704, 18021224, 4553030, 793184, 8725559, 8781017, 12739169
   MetaNetX MNXR106246 Closed in the default model.

1365. MAR06188
   HCO3- [cytosol] + prostaglandin D3 [extracellular] + S-glutathionyl-2-4-dinitrobenzene [cytosol] => HCO3- [extracellular] + prostaglandin D3 [cytosol] + S-glutathionyl-2-4-dinitrobenzene [extracellular]
   Genes: SLCO1B1
   Evidence: PMID 14579113, 11076396
   MetaNetX MNXR106179 Closed in the default model.

1366. MAR06189
   HCO3- [cytosol] + prostaglandin D3 [extracellular] + S-glutathionyl-ethacrynic acid [cytosol] => HCO3- [extracellular] + prostaglandin D3 [cytosol] + S-glutathionyl-ethacrynic acid [extracellular]
   Genes: SLCO1B1
   Evidence: PMID 14579113, 11076396
   MetaNetX MNXR106180 Closed in the default model.

1367. MAR06232
   GSH [cytosol] + HCO3- [cytosol] + prostaglandin D3 [extracellular] => GSH [extracellular] + HCO3- [extracellular] + prostaglandin D3 [cytosol]
   Genes: SLCO2A1
   Evidence: PMID 11076394, 11076396, 14579113
   MetaNetX MNXR106224 Closed in the default model.

1368. MAR06190
   glutathionyl-leukotriene C4 [cytosol] + HCO3- [cytosol] + prostaglandin E1 [extracellular] => glutathionyl-leukotriene C4 [extracellular] + HCO3- [extracellular] + prostaglandin E1 [cytosol]
   Genes: SLCO1B1
   Evidence: PMID 14579113, 11076396
   MetaNetX MNXR106181 Closed in the default model.

1369. MAR08934
   ATP [cytosol] + H2O [cytosol] + prostaglandin E1 [cytosol] => ADP [cytosol] + H+ [cytosol] + Pi [cytosol] + prostaglandin E1 [extracellular]
   Genes: ABCC4
   MetaNetX MNXR103200 Closed in the default model.

1370. MAR06191
   HCO3- [cytosol] + prostaglandin E1 [extracellular] + S-glutathionyl-2-4-dinitrobenzene [cytosol] => HCO3- [extracellular] + prostaglandin E1 [cytosol] + S-glutathionyl-2-4-dinitrobenzene [extracellular]
   Genes: SLCO1B1
   Evidence: PMID 14579113, 11076396
   MetaNetX MNXR106182 Closed in the default model.